KBase model GCF_000008485.1: Nicotinate and nicotinamide metabolism
Organism: Legionella pneumophila subsp. pneumophila str. Philadelphia 1
14 reactions and 14 genes.
The model file names no subsystems; reactions are grouped by the subsystem or pathway that their identifiers have in BiGG, VMH, KEGG or MetaCyc, so a group may be only a fragment of its pathway.

reaction | equation | compartment | EC | gene rule | PMID
rxn01670_c0: Nicotinamide ribonucleotide phosphohydrolase | H2O + Nicotinamide ribonucleotide => Phosphate + N-Ribosylnicotinamide | cytosol | 3.1.3.5 | lpg2677 | -
rxn01646_c0: N-Ribosylnicotinamide:orthophosphate ribosyltransferase | Phosphate + N-Ribosylnicotinamide <=> H+ + Nicotinamide + Ribose 1-phosphate | cytosol | 2.4.2.1 | lpg1416 and lpg1434 | -
rxn00938_c0: Nicotinamide amidohydrolase | H2O + Nicotinamide => NH3 + Niacin | cytosol | 3.5.1.19, 3.5.1.4 | lpg0271 | -
rxn01647_c0: Nicotinate D-ribonucleoside:orthophosphate ribosyltransferase | Phosphate + Nicotinate D-ribonucleoside <=> H+ + Niacin + Ribose 1-phosphate | cytosol | 2.4.2.1 | lpg1416 and lpg1434 | -
rxn01265_c0: Nicotinate D-ribonucleotide:diphosphate phosphoribosyltransferase | PPi + Nicotinate ribonucleotide <=> PRPP + Niacin | cytosol | 2.4.2.11 | lpg0270 | -
rxn02402_c0: Nicotinate-nucleotide:pyrophosphate phosphoribosyltransferase (carboxylating) | H+ + PRPP + Quinolinate => CO2 + PPi + Nicotinate ribonucleotide | cytosol | 2.4.2.19 | lpg0807 | -
rxn02400_c0: Nicotinate D-ribonucleotide phosphohydrolase | H2O + Nicotinate ribonucleotide => Phosphate + Nicotinate D-ribonucleoside | cytosol | 3.1.3.5 | lpg2677 | -
rxn02155_c0: ATP:nicotinamide-nucleotide adenylyltransferase | ATP + Nicotinate ribonucleotide <=> PPi + Deamido-NAD | cytosol | 2.7.7.1, 2.7.7.18 | lpg1345 | -
rxn00190_c0: Deamido-NAD+:L-glutamine amido-ligase (AMP-forming) | H2O + ATP + L-Glutamine + Deamido-NAD => NAD + PPi + AMP + L-Glutamate + 2 H+ | cytosol | 6.3.5.1 | lpg0734 | -
rxn00138_c0: deamido-NAD+:ammonia ligase (AMP-forming) | ATP + NH3 + Deamido-NAD => NAD + PPi + AMP + 2 H+ | cytosol | 6.3.1.5, 6.3.5.1 | lpg0734 | -
rxn00083_c0: NADPH:NAD+ oxidoreductase (B-specific) | NAD + NADPH <=> NADH + NADP | cytosol | 1.6.1.1, 1.6.1.2, 1.6.1.3 | (lpg0876 and lpg0875) or lpg0874 | -
rxn00077_c0: ATP:NAD+ 2'-phosphotransferase | ATP + NAD <=> NADP + ADP + H+ | cytosol | 2.7.1.23 | lpg2823 | -
rxn00338_c0: L-aspartate:oxygen oxidoreductase | O2 + L-Aspartate => H2O2 + H+ + Iminoaspartate | cytosol | 1.4.3.16 | lpg0800 | -
rxn02988_c0: glycerone phosphate:iminosuccinate alkyltransferase (cyclizing) | Glycerone-phosphate + Iminoaspartate => 2 H2O + Phosphate + Quinolinate | cytosol | 2.5.1.72 | lpg0799 | -